Membrane Lipid Metabolism in Escherichia coli (genome 562.15197)
Subsystem of BiGGr 562_15197, a genome-scale metabolic model of Escherichia coli (genome 562.15197). It holds 43 reactions and 17 genes.

- Flavin adenine dinucleotide oxidized + stearoyl-CoA(4-) <=> FADH2(2-) + trans-2-octadecenoyl-CoA(4-) in the cytosol. Acyl-CoA dehydrogenase (octadecanoyl-CoA), encoded by JPFOGHPK_05058.
- Flavin adenine dinucleotide oxidized + palmitoyl-CoA(4-) <=> FADH2(2-) + (E)-hexadec-2-enoyl-CoA(4-) in the cytosol. Acyl-CoA dehydrogenase (hexadecanoyl-CoA), encoded by JPFOGHPK_05058.
- Flavin adenine dinucleotide oxidized + lauroyl-CoA(4-) <=> trans-dodec-2-enoyl-CoA(4-) + FADH2(2-) in the cytosol. Acyl-CoA dehydrogenase (dodecanoyl-CoA), encoded by JPFOGHPK_05058.
- (S)-3-hydroxylauroyl-CoA(4-) <=> trans-dodec-2-enoyl-CoA(4-) + water in the cytosol. 3-hydroxyacyl-CoA dehydratase (3-hydroxydodecanoyl-CoA) (EC 4.2.1.17, 4.2.1.74), encoded by JPFOGHPK_03945 or JPFOGHPK_02220.
- Flavin adenine dinucleotide oxidized + octanoyl-CoA(4-) <=> FADH2(2-) + trans-oct-2-enoyl-CoA(4-) in the cytosol. Acyl-CoA dehydrogenase (octanoyl-CoA), encoded by JPFOGHPK_05058.
- Flavin adenine dinucleotide oxidized + hexanoyl-CoA(4-) <=> FADH2(2-) + trans-hex-2-enoyl-CoA(4-) in the cytosol. Acyl-CoA dehydrogenase (hexanoyl-CoA), encoded by JPFOGHPK_05058.
- Flavin adenine dinucleotide oxidized + decanoyl-CoA(4-) <=> trans-dec-2-enoyl-CoA(4-) + FADH2(2-) in the cytosol. Acyl-CoA dehydrogenase (decanoyl-CoA), encoded by JPFOGHPK_05058.
- (S)-3-hydroxydecanoyl-CoA(4-) <=> trans-dec-2-enoyl-CoA(4-) + water in the cytosol. 3-hydroxyacyl-CoA dehydratase (3-hydroxydecanoyl-CoA) (EC 4.2.1.17, 4.2.1.74), encoded by JPFOGHPK_03945 or JPFOGHPK_02220.
- Flavin adenine dinucleotide oxidized + myristoyl-CoA(4-) <=> FADH2(2-) + trans-tetradec-2-enoyl-CoA(4-) in the cytosol. Acyl-CoA dehydrogenase (tetradecanoyl-CoA), encoded by JPFOGHPK_05058.
- crotonoyl-CoA(4-) + FADH2(2-) => Flavin adenine dinucleotide oxidized + butyryl-CoA(4-) in the cytosol. Acyl-CoA dehydrogenase (butanoyl-CoA), encoded by JPFOGHPK_01514.
- acetyl-CoA(4-) + butyryl-CoA(4-) <=> 3-oxohexanoyl-CoA(4-) + coenzyme A(4-) in the cytosol. acetyl-CoA C-acyltransferase (butanoyl-CoA) (r) (EC 2.3.1.16, 2.3.1.9), encoded by JPFOGHPK_03944 or JPFOGHPK_02221.
- 3-oxohexanoyl-CoA(4-) + hydron + NADH(2-) <=> (S)-3-hydroxyhexanoyl-CoA(4-) + NAD(1-) in the cytosol. 3-hydroxyacyl-CoA dehydrogenase (3-oxohexanoyl-CoA) (EC 1.1.1.211, 1.1.1.35), encoded by JPFOGHPK_02220 or JPFOGHPK_03945.
- (S)-3-hydroxyhexanoyl-CoA(4-) <=> water + trans-hex-2-enoyl-CoA(4-) in the cytosol. 3-hydroxyacyl-CoA dehydratase (3-hydroxyhexanoyl-CoA) (EC 4.2.1.17, 4.2.1.74), encoded by JPFOGHPK_03945 or JPFOGHPK_02220.
- 3-oxotetradecanoyl-CoA(4-) + hydron + NADH(2-) <=> (S)-3-hydroxytetradecanoyl-CoA(4-) + NAD(1-) in the cytosol. 3-hydroxyacyl-CoA dehydrogenase (3-oxotetradecanoyl-CoA) (EC 1.1.1.211, 1.1.1.35), encoded by JPFOGHPK_02220 or JPFOGHPK_03945.
- (S)-3-hydroxytetradecanoyl-CoA(4-) <=> water + trans-tetradec-2-enoyl-CoA(4-) in the cytosol. 3-hydroxyacyl-CoA dehydratase (3-hydroxytetradecanoyl-CoA) (EC 4.2.1.17, 4.2.1.74), encoded by JPFOGHPK_03945 or JPFOGHPK_02220.
- (9Z)-myristoleoyl-CoA(4-) <=> trans-tetradec-2-enoyl-CoA(4-) in the cytosol. 3-cis-2-trans-enoyl-CoA isomerase (EC 5.3.3.8), encoded by JPFOGHPK_02220.
- 3-oxodecanoyl-CoA(4-) + hydron + NADH(2-) <=> (S)-3-hydroxydecanoyl-CoA(4-) + NAD(1-) in the cytosol. 3-hydroxyacyl-CoA dehydrogenase (3-oxodecanoyl-CoA) (EC 1.1.1.211, 1.1.1.35), encoded by JPFOGHPK_02220 or JPFOGHPK_03945.
- 3-oxolauroyl-CoA(4-) + hydron + NADH(2-) <=> (S)-3-hydroxylauroyl-CoA(4-) + NAD(1-) in the cytosol. 3-hydroxyacyl-CoA dehydrogenase (3-oxododecanoyl-CoA) (EC 1.1.1.211, 1.1.1.35), encoded by JPFOGHPK_02220 or JPFOGHPK_03945.
- 3-oxopalmitoyl-CoA(4-) + hydron + NADH(2-) <=> (S)-3-hydroxypalmitoyl-CoA(4-) + NAD(1-) in the cytosol. 3-hydroxyacyl-CoA dehydrogenase (3-oxohexadecanoyl-CoA) (EC 1.1.1.211, 1.1.1.35), encoded by JPFOGHPK_03945 or JPFOGHPK_02220.
- (S)-3-hydroxypalmitoyl-CoA(4-) <=> water + (E)-hexadec-2-enoyl-CoA(4-) in the cytosol. 3-hydroxyacyl-CoA dehydratase (3-hydroxyhexadecanoyl-CoA) (EC 4.2.1.17, 4.2.1.74), encoded by JPFOGHPK_03945 or JPFOGHPK_02220.
- palmitoleoyl-CoA(4-) <=> (E)-hexadec-2-enoyl-CoA(4-) in the cytosol. 3-cis-2-trans-enoyl-CoA isomerase (EC 5.3.3.8), encoded by JPFOGHPK_02220.
- acetoacetyl-CoA(4-) + hydron + NADH(2-) <=> (S)-3-hydroxybutanoyl-CoA(4-) + NAD(1-) in the cytosol. 3-hydroxyacyl-CoA dehydrogenase (acetoacetyl-CoA) (EC 1.1.1.35), encoded by JPFOGHPK_02220 or JPFOGHPK_03945.
- (S)-3-hydroxybutanoyl-CoA(4-) <=> crotonoyl-CoA(4-) + water in the cytosol. 3-hydroxyacyl-CoA dehydratase (3-hydroxybutanoyl-CoA) (EC 4.2.1.150, 4.2.1.17, 4.2.1.55), encoded by JPFOGHPK_03945 or JPFOGHPK_02220.
- 3-oxooctanoyl-CoA(4-) + hydron + NADH(2-) <=> (S)-3-hydroxyoctanoyl-CoA(4-) + NAD(1-) in the cytosol. 3-hydroxyacyl-CoA dehydrogenase (3-oxooctanoyl-CoA) (EC 1.1.1.211, 1.1.1.35), encoded by JPFOGHPK_02220 or JPFOGHPK_03945.
- (S)-3-hydroxyoctanoyl-CoA(4-) <=> water + trans-oct-2-enoyl-CoA(4-) in the cytosol. 3-hydroxyacyl-CoA dehydratase (3-hydroxyoctanoyl-CoA) (EC 4.2.1.17, 4.2.1.74), encoded by JPFOGHPK_03945 or JPFOGHPK_02220.
- 3-oxooctadecanoyl-CoA(4-) + hydron + NADH(2-) <=> (3S)-3-hydroxyoctadecanoyl-CoA(4-) + NAD(1-) in the cytosol. 3-hydroxyacyl-CoA dehydrogenase (3-oxooctadecanoyl-CoA), peroxisomal (EC 1.1.1.35), encoded by JPFOGHPK_02220 or JPFOGHPK_03945.
- (3S)-3-hydroxyoctadecanoyl-CoA(4-) <=> water + trans-2-octadecenoyl-CoA(4-) in the cytosol. 3-hydroxyacyl-CoA dehydratase (3-hydroxyoctadecanoyl-CoA) (EC 4.2.1.134, 4.2.1.17), encoded by JPFOGHPK_03945 or JPFOGHPK_02220.
- oleoyl-CoA(4-) <=> trans-2-octadecenoyl-CoA(4-) in the cytosol. 3-cis-2-trans-enoyl-CoA isomerase (EC 5.3.3.8), encoded by JPFOGHPK_02220.
- Acyl carrier protein + malonyl-CoA(5-) <=> Malonyl-[acyl-carrier protein] + coenzyme A(4-) in the cytosol. Malonyl-CoA-ACP transacylase, encoded by JPFOGHPK_00894 and JPFOGHPK_00892.
- Acetyl-ACP + Malonyl-[acyl-carrier protein] + hydron => Acyl carrier protein + Acetoacetyl-ACP + carbon dioxide in the cytosol. Beta-ketoacyl-ACP synthase, encoded by JPFOGHPK_03962 or JPFOGHPK_00895.
- Acyl carrier protein + acetyl-CoA(4-) <=> Acetyl-ACP + coenzyme A(4-) in the cytosol. Acetyl-CoA ACP transacylase, encoded by JPFOGHPK_00894 and JPFOGHPK_00891.
- acetyl-CoA(4-) + myristoyl-CoA(4-) <=> 3-oxopalmitoyl-CoA(4-) + coenzyme A(4-) in the cytosol. acetyl-CoA C-acyltransferase (tetradecanoyl-CoA) (r), encoded by JPFOGHPK_03944 or JPFOGHPK_02221.
- acetyl-CoA(4-) + hexanoyl-CoA(4-) <=> 3-oxooctanoyl-CoA(4-) + coenzyme A(4-) in the cytosol. acetyl-CoA C-acyltransferase (hexanoyl-CoA) (r) (EC 2.3.1.9), encoded by JPFOGHPK_03944 or JPFOGHPK_02221.
- acetyl-CoA(4-) + octanoyl-CoA(4-) <=> 3-oxodecanoyl-CoA(4-) + coenzyme A(4-) in the cytosol. acetyl-CoA C-acyltransferase (octanoyl-CoA) (r) (EC 2.3.1.16, 2.3.1.9), encoded by JPFOGHPK_03944 or JPFOGHPK_02221.
- acetyl-CoA(4-) + decanoyl-CoA(4-) <=> 3-oxolauroyl-CoA(4-) + coenzyme A(4-) in the cytosol. acetyl-CoA C-acyltransferase (decanoyl-CoA) (r) (EC 2.3.1.9), encoded by JPFOGHPK_02221 or JPFOGHPK_03944.
- acetyl-CoA(4-) + lauroyl-CoA(4-) <=> 3-oxotetradecanoyl-CoA(4-) + coenzyme A(4-) in the cytosol. acetyl-CoA C-acyltransferase (dodecanoyl-CoA) (r), encoded by JPFOGHPK_03944 or JPFOGHPK_02221.
- 2 acetyl-CoA(4-) <=> acetoacetyl-CoA(4-) + coenzyme A(4-) in the cytosol. acetyl-CoA C-acetyltransferase (EC 2.3.1.9), encoded by JPFOGHPK_04057 or JPFOGHPK_03944 or JPFOGHPK_02221.
- 3-oxooctadecanoyl-CoA(4-) + coenzyme A(4-) <=> acetyl-CoA(4-) + palmitoyl-CoA(4-) in the cytosol. acetyl-CoA acyltransferase (hexadecanoyl-CoA), (r), encoded by JPFOGHPK_03944 or JPFOGHPK_02221.
- acetyl-CoA(4-) + ATP(4-) + hydrogencarbonate => ADP(3-) + hydron + malonyl-CoA(5-) + hydrogenphosphate in the cytosol. acetyl-CoA carboxylase (EC 6.4.1.2), encoded by JPFOGHPK_03969 and JPFOGHPK_02851 and JPFOGHPK_02850 and JPFOGHPK_05023.
- Malonyl-[acyl-carrier protein] + hydron => Acetyl-ACP + carbon dioxide in the cytosol. Malonyl-ACP decarboxylase, encoded by JPFOGHPK_03962.
- Malonyl-[acyl-carrier protein] + acetyl-CoA(4-) + hydron => Acetoacetyl-ACP + carbon dioxide + coenzyme A(4-) in the cytosol. Beta-ketoacyl-ACP synthase (2), encoded by JPFOGHPK_00891.
- acetyl-CoA(4-) + oxalate(2-) <=> acetate + oxalyl-CoA(5-) in the cytosol. acetyl-CoA:oxalate CoA-transferase, encoded by JPFOGHPK_03920.
- Flavin adenine dinucleotide oxidized + butyryl-CoA(4-) => crotonoyl-CoA(4-) + FADH2(2-) in the cytosol. Acyl-CoA dehydrogenase (butanoyl-CoA), encoded by JPFOGHPK_05058.